Path2Models BMID000000141688: Caffeine metabolism
Organism: Mus musculus
12 reactions and 9 genes.
The model assigns no subsystems; reactions are grouped by the KEGG pathway of their KEGG reaction, so a group may be only a fragment of its pathway. Arrows are two-way because the pipeline did not curate directions.

reaction | equation | compartment | EC | gene rule | PMID
MNXR60580_i: R07943 | 1,7-dimethylxanthine ⇌ 1-methyl-7H-xanthine | intracellular | 1.14.14.1 | Cyp1a2 | -
MNXR57964_i: 1-methylxanthine:oxygen oxidoreductase | hydrogen peroxide + 1-methyluric acid ⇌ 1-methyl-7H-xanthine + H2O + dioxygen | intracellular | 1.17.3.2 | Xdh | -
MNXR60589_i: R07959 | H(+) + NADH(2-) + dioxygen + 1,7-dimethylxanthine ⇌ 1-methyl-7H-xanthine + H2O + formaldehyde + NAD(+) | intracellular | 1.13.12.- | Cyp1a2 | -
MNXR60590_i: R07960 | H(+) + dioxygen + NADPH + 1,7-dimethylxanthine ⇌ 1-methyl-7H-xanthine + H2O + NADP(+) + formaldehyde | intracellular | 1.13.12.- | Cyp1a2 | -
MNXR17690_i: R07939 | H2O + NADP(+) + formaldehyde + 1,7-dimethylxanthine ⇌ H(+) + dioxygen + NADPH + caffeine | intracellular | 1.13.12.-, 1.14.14.1 | Cyp1a2 | -
MNXR17704_i: R07954 | H2O + formaldehyde + 1,7-dimethylxanthine + NAD(+) ⇌ H(+) + NADH(2-) + dioxygen + caffeine | intracellular | 1.13.12.- | Cyp1a2 | -
MNXR60597_i: R07981 | 2 H2O + 1,3,7-trimethyluric acid + dioxygen ⇌ CO(2) + hydrogen peroxide + 3,6,8-Trimethylallantoin | intracellular | 1.7.3.3 | Uox | -
MNXR60596_i: 3,7-dimethylxanthine:oxygen oxidoreductase | H2O + dioxygen + theobromine ⇌ hydrogen peroxide + 3,7-dimethyluric acid | intracellular | 1.17.3.2 | Xdh | -
MNXR17728_i: 7-methylxanthine:oxygen oxidoreductase | H2O + dioxygen + 7-methylxanthine ⇌ hydrogen peroxide + 7-methylurate | intracellular | 1.17.3.2 | Xdh | -
MNXR60595_i: 1,7-dimethylxanthine:oxygen oxidoreductase | H2O + dioxygen + 1,7-dimethylxanthine ⇌ hydrogen peroxide + 1,7-dimethyluric acid | intracellular | 1.17.3.2 | Xdh or Cyp1a2 or Cyp2a12 or Cyp2a4 or Cyp2a5 | -
MNXR60582_i: R07945 | 1,7-dimethylxanthine ⇌ 1,7-dimethyluric acid | intracellular | 1.14.14.1 | Cyp1a2 or Cyp2a12 or Cyp2a4 or Cyp2a5 or Xdh | -
MNXR17691_i: R07940 | 1,7-dimethylxanthine ⇌ 5-acetamido-6-formamido-3-methyluracil | intracellular | 2.3.1.5 | Nat1 or Nat2 or Nat3 | -

Genes: Cyp1a2, Xdh, Uox, Cyp2a12, Cyp2a4, Cyp2a5, Nat1, Nat2, Nat3